Taurine and hypotaurine metabolism in Pantoea ananatis (strain LMG 20103)
Subsystem of Path2Models BMID000000140374, a genome-scale metabolic model of Pantoea ananatis (strain LMG 20103). It holds 6 reactions and 11 genes.
The model assigns no subsystems; reactions are grouped by the KEGG pathway of their KEGG reaction, so a group may be only a fragment of its pathway. Arrows are two-way because the pipeline did not curate directions.

reaction | equation | compartment | EC | gene rule | PMID
MNXR32818_i: L-glutamate:NAD+ oxidoreductase (deaminating) | H2O + NAD(+) + L-glutamate ⇌ H(+) + NADH(2-) + NH4(+) + 2-oxoglutarate | intracellular | 1.4.1.2, 1.4.1.3, 1.4.1.4 | PANA_3966 or PANA_0418 or PANA_1370 | -
MNXR4987_i: Taurine, 2-oxoglutarate:O2 oxidoreductase (sulfite-forming) | CO(2) + ammonioacetaldehyde + succinate(2-) + HSO(3)(-) ⇌ 2-oxoglutarate + taurine + dioxygen | intracellular | 1.14.11.17 | PANA_3643 | -
MNXR59275_i: (5-L-glutamyl)-peptide:taurine 5-glutamyltransferase | taurine + (5-L-Glutamyl)-peptide ⇌ a peptide + 5-Glutamyl-taurine | intracellular | 2.3.2.2 | PANA_0858 or PANA_3709 | -
MNXR621_i: L-Alanine:NAD+ oxidoreductase (deaminating) | H2O + L-alanine zwitterion + NAD(+) ⇌ H(+) + NADH(2-) + NH4(+) + pyruvate | intracellular | 1.4.1.1 | PANA_2638 | -
MNXR4502_i: acetyl-CoA:phosphate acetyltransferase | CoA + acetyl phosphate(2-) ⇌ acetyl-CoA(4-) + phosphate | intracellular | 2.3.1.8 | PANA_2645 or MetaCyc_GJNK_2714_MONOMER | -
MNXR390_i: ATP:acetate phosphotransferase | acetyl phosphate(2-) + ADP ⇌ acetate + ATP | intracellular | 2.7.2.1, 2.7.2.15 | PANA_2644 or MetaCyc_GJNK_2713_MONOMER | -

Genes: PANA_3966, PANA_0418, PANA_1370, PANA_3643, PANA_2645, MetaCyc_GJNK_2714_MONOMER, PANA_0858, PANA_3709, PANA_2644, MetaCyc_GJNK_2713_MONOMER, PANA_2638